A KEGG organism pathway
Organism: Curtobacterium sp. TXMA1 (Prokaryotes > Bacteria > Actinomycetota > Curtobacterium)
The steps and any description are KEGG's general ones. This genome's genes are matched to them by orthology.
Only part of this genome's gene assignments is listed here.

Reaction sequence 1 (genes listed for only part of it):
Step 1: L-Aspartate => 4-Phospho-L-aspartate. Reaction R00480.
Step 2: 4-Phospho-L-aspartate => L-Aspartate 4-semialdehyde. L-Aspartate 4-semialdehyde + Orthophosphate + NADP+ <=> 4-Phospho-L-aspartate + NADPH + H+ (R02291, EC 1.2.1.11). Catalysed by aspartate-semialdehyde dehydrogenase: LCG91_10785.
Step 3: L-Aspartate 4-semialdehyde => (2S,4S)-4-Hydroxy-2,3,4,5-tetrahydrodipicolinate. L-Aspartate 4-semialdehyde + Pyruvate <=> (2S,4S)-4-Hydroxy-2,3,4,5-tetrahydrodipicolinate + H2O (R10147, EC 4.3.3.7). Catalysed by 4-hydroxy-tetrahydrodipicolinate synthase: dapA (LCG91_05385).
Step 4: (2S,4S)-4-Hydroxy-2,3,4,5-tetrahydrodipicolinate => 2,3,4,5-Tetrahydrodipicolinate. 2,3,4,5-Tetrahydrodipicolinate + NAD+ + H2O <=> (2S,4S)-4-Hydroxy-2,3,4,5-tetrahydrodipicolinate + NADH + H+ (R04198, EC 1.17.1.8). Catalysed by 4-hydroxy-tetrahydrodipicolinate reductase: dapB (LCG91_05360). Alternatively: 2,3,4,5-Tetrahydrodipicolinate + NADP+ + H2O <=> (2S,4S)-4-Hydroxy-2,3,4,5-tetrahydrodipicolinate + NADPH + H+ (R04199, EC 1.17.1.8). Catalysed by 4-hydroxy-tetrahydrodipicolinate reductase: dapB.
Step 5: 2,3,4,5-Tetrahydrodipicolinate => N-Succinyl-2-L-amino-6-oxoheptanedioate. Succinyl-CoA + 2,3,4,5-Tetrahydrodipicolinate + H2O <=> CoA + N-Succinyl-2-L-amino-6-oxoheptanedioate (R04365, EC 2.3.1.117). Catalysed by 2,3,4,5-tetrahydropyridine-2,6-dicarboxylate N-succinyltransferase: dapD (LCG91_04210).
Step 6: N-Succinyl-2-L-amino-6-oxoheptanedioate <=> N-Succinyl-LL-2,6-diaminoheptanedioate. Reaction R04475.
Step 7: N-Succinyl-LL-2,6-diaminoheptanedioate => LL-2,6-Diaminoheptanedioate. N-Succinyl-LL-2,6-diaminoheptanedioate + H2O <=> Succinate + LL-2,6-Diaminoheptanedioate (R02734, EC 3.5.1.18). Catalysed by succinyl-diaminopimelate desuccinylase: dapE (LCG91_04215).
Step 8: LL-2,6-Diaminoheptanedioate <=> meso-2,6-Diaminoheptanedioate (R02735, EC 5.1.1.7). Catalysed by diaminopimelate epimerase: dapF (LCG91_05455).
Step 9: meso-2,6-Diaminoheptanedioate => L-Lysine. meso-2,6-Diaminoheptanedioate <=> L-Lysine + CO2 (R00451, EC 4.1.1.20). Catalysed by diaminopimelate decarboxylase: lysA (LCG91_09000).

Further reactions:
- L-Homoserine <=> L-Aspartate 4-semialdehyde. L-Homoserine + NAD+ <=> L-Aspartate 4-semialdehyde + NADH + H+ (R01773, EC 1.1.1.3). Catalysed by homoserine dehydrogenase: LCG91_08995.
- L-Homoserine <=> L-Aspartate 4-semialdehyde. L-Homoserine + NADP+ <=> L-Aspartate 4-semialdehyde + NADPH + H+ (R01775, EC 1.1.1.3). Catalysed by homoserine dehydrogenase: LCG91_08995.

This pathway is Lysine biosynthesis - Curtobacterium sp. TXMA1.
KEGG pathway curt00300
Class: Metabolism > Amino acid metabolism

Modules complete in this genome:
- Lysine biosynthesis, succinyl-DAP pathway, aspartate => lysine (M00016)
